SRR9206468.asm1 (Gibbons-Lab/2021_microbiome_course_data): genome-scale metabolic model of an organism or community that the file does not name
File SRR9206468.asm1.xml.gz in the GitHub repository Gibbons-Lab/2021_microbiome_course_data.
Description: This model was built with CarveMe version 1.5.1

The model has 2529 reactions, 1558 metabolites and 675 genes. Metabolites by compartment: cytosol 1039, periplasm 265, extracellular space 254.
The model file names no subsystems; reactions are grouped by the subsystem or pathway that their identifiers have in BiGG, VMH, KEGG or MetaCyc, so a group may be only a fragment of its pathway.

Subsystems (reactions, genes):
- Exchange and demand reactions: 249, 0
- Transport, Inner Membrane: 208, 69
- Transport: 156, 82
- Alternate Carbon Metabolism: 129, 102
- Cofactor and Prosthetic Group Biosynthesis: 127, 105
- Nucleotide Salvage Pathway: 120, 58
- Glycerophospholipid metabolism: 104, 12
- PHAs Metabolism: 95, 3
- Transport, Outer Membrane Porin: 81, 3
- Inorganic Ion Transport and Metabolism: 52, 50
- Amino Acid Metabolism: 50, 21
- Nucleotide Metabolism: 45, 17
- Cell Envelope Biosynthesis: 44, 32
- Reactions with no subsystem: 40, 31
- Transport, extracellular: 40, 28
- Transport, Outer Membrane: 38, 8
- Murein Recycling: 37, 16
- Fatty Acid Metabolism: 33, 12
- Membrane Lipid Metabolism: 29, 12
- Arginine and proline metabolism: 28, 19
- Purine and Pyrimidine Biosynthesis: 28, 29
- Glycolysis / Gluconeogenesis: 28, 42
- Methionine Metabolism: 27, 18
- Oxidative Phosphorylation: 24, 31
- Cofactor and Prosthetic Group Metabolism: 22, 25
- Valine, leucine, and isoleucine metabolism: 21, 21
- Pyrimidine metabolism: 21, 8
- Tyrosine, Tryptophan, and Phenylalanine Metabolism: 20, 24
- Cysteine Metabolism: 17, 24
- Butanoate metabolism: 17, 14
- Pyruvate metabolism: 17, 23
- Amino acids and related molecules: 17, 11
- Murein Biosynthesis: 16, 9
- Folate Metabolism: 16, 16
- Citric Acid Cycle: 15, 17
- Threonine and Lysine Metabolism: 15, 19
- Glycine and Serine Metabolism: 14, 15
- Transport, solvent extrusion: 14, 7
- Pentose phosphate pathway: 14, 16
- Histidine metabolism: 13, 12
- Nitrogen metabolism: 11, 8
- Purine metabolism: 11, 7
- Xenobiotic tolerance: 11, 5
- Alanine and Aspartate Metabolism: 10, 15
- Carbohydrates and related molecules: 10, 7
- ATP-driven transport: 10, 7
- Iron uptake and metabolism: 10, 4
- Starch and sucrose metabolism: 9, 8
- Fructose and mannose metabolism: 8, 9
- Polyprenyl Metabolism: 8, 4
- Valine, leucine and isoleucine degradation: 8, 9
- Glutamate metabolism: 8, 15
- Metabolite Repair: 8, 2
- Central Metabolism: 7, 8
- Nucleotides and nucleic acids: 7, 3
- Transport, ABC system: 7, 6
- Alternate Carbon, Levulinate Metabolism: 7, 2
- Lysine metabolism: 7, 2
- Secondary transporters: 7, 7
- Energy Production and Conversion: 7, 6
- Nucleotides: 7, 7
- Fatty acid activation: 7, 5
- Carbohydrate Metabolism: 6, 3
- Lysine biosynthesis: 6, 4
- Fatty Acid Degradation: 6, 7
- Lipids: 6, 8
- Selenoamino acid metabolism: 6, 6
- Methylglyoxal Metabolism: 6, 7
- Glycine, serine and threonine metabolism: 6, 8
- Alternate Carbon and Nitrogen source, Amines and Polyamines Metabolism: 6, 1
- Folate biosynthesis: 6, 4
- Aromatic Compounds Degradation, B Ketoadipate pathway: 5, 0
- 4 hydroxyphenylacetate catabolism: 5, 1
- Propanoate metabolism: 5, 4
- Redox Metabolism: 5, 5
- Galactose metabolism: 5, 3
- Vitamins and Cofactor Biosynthesis: 5, 3
- NAD Metabolism: 5, 3
- Transport of unknown mechanism: 4, 0
- Thiamine metabolism: 4, 3
- Alginate biosynthesis: 4, 2
- Lipid Metabolism: 4, 3
- Heavy Metal Tolerance: 4, 2
- Glyoxylate Metabolism: 4, 2
- Sterol Biosynthesis: 4, 1
- Fatty acid synthesis: 4, 7
- TCA cycle: 4, 10
- Xylan Metabolism: 4, 2
- Anaplerotic Reactions: 4, 4
- Alternate Carbon, Ascorbate and Aldarate Metabolism: 3, 1
- Amino acid metabolism: Valine, Leucine and Isoleucine biosynthesis: 3, 3
- Riboflavin metabolism: 3, 4
- Other Amino Acid Metabolism: 3, 2
- Nicotinate and nicotinamide metabolism: 3, 2
- Aromatic Compound degradation: 3, 2
- Membrane bioenergetics: 3, 3
- Glyoxylate and dicarboxylate metabolism: 3, 5
- One carbon pool by folate: 3, 4
- Pyrimidine catabolism: 3, 3
- Terpenoid backbone biosynthesis: 3, 3
- Stickland Reaction: 3, 2
- Mannan Metabolism: 3, 1
- Inositol phosphate metabolism: 3, 4
- Pantothenate and CoA biosynthesis: 2, 2
- Ubiquinone and other terpenoid-quinone biosynthesis: 2, 2
- Benzoate degradation: 2, 1
- Pentose and glucuronate interconversions: 2, 2
- aminophosphonate metabolism: 2, 2
- Phosphonate and phosphinate metabolism: 2, 2
- Coenzymes and prosthetic groups: 2, 2
- Purine metabolism (De novo): 2, 2
- Phenylalanine, tyrosine and tryptophan biosynthesis: 2, 3
- beta-Alanine metabolism: 2, 3
- Sulfur metabolism: 2, 2
- Alanine, aspartate and glutamate metabolism: 2, 2
- Photosynthesis: 2, 2
- Oxidoreduction of electron transfer metabolites: 2, 1
- Glucan Metabolism: 2, 3
- Tyrosine metabolism: 2, 1
- Channel-type facilitator: 2, 4
- Cell Wall/Membrane/Envelope Metabolism: 2, 2
- Biomass and maintenance functions: 2, 2
- Inorganic polyphosphates metabolism: 2, 1
- Aminosugar metabolism: 2, 5
- 1 2 Propanediol Catabolism: 1, 0
- Alternate Carbon: 1, 1
- Alternate Carbon, Butanediol Metabolism: 1, 2
- Amino acid metabolism: Cysteine and Methionine metabolism: 1, 1
- IMP Biosynthesis: 1, 2
- Glycerolipid metabolism: 1, 2
- Cell Envelope Biosynthesis, Cellulose Metabolism: 1, 1
- Alternate Carbon and Nitrogen source, Nucleotide Metabolism: 1, 0
- Other function: 1, 1
- Alternate Carbon and Nitrogen source, D Amino acids Metabolism: 1, 0
- Pyrimidine Biosynthesis: 1, 1
- Methionine Salvage: 1, 0
- Energy Metabolism: 1, 2
- Methane metabolism: 1, 1
- Phosphate and sulfur: 1, 0
- Cholesterol metabolism: 1, 3
- Calvin cycle/Pentose phosphate pathway: 1, 1
- Glutathione metabolism: 1, 1
- Hydrogen production: 1, 0
- Teichoic acid biosynthesis: 1, 1
- Sulfite metabolism: 1, 0
- Citrate cycle (TCA cycle): 1, 1
- Fatty acid elongation: 1, 5
- L-alpha-aminoadipic acid (L-AAA) biosynthesis: 1, 0
- Laminarine Metabolism: 1, 2
- Membrane Metabolism: 1, 1
- Cofactor and Prosthetic Group Biosynthesis, Terpenoid backbone biosynthesis: 1, 1
- Cofactor biosynthesis: Folate biosynthesis: 1, 2
- Respiratory chain: 1, 5
- Other: 1, 0
- NO3 transport: 1, 0
- Nitrite metabolism: 1, 1
- Aromatic Acid Breakdown: 1, 1
- Gluconeogenesis: 1, 1
- Phenylalanine metabolism: 1, 0
- Aromatic Compounds Degradation, Phenylacetyl CoA Catabolom: 1, 0
- CoA Biosynthesis: 1, 1
- Translation: 1, 2
- Vitamin B6 metabolism: 1, 1
- Pyridoxine Metabolism: 1, 1
- Raffinose Metabolism: 1, 1
- ROS Detoxification: 1, 1
- Glycogen and sucrose metabolism: 1, 1
- FUM transport: 1, 1
- Thiamin Biosynthesis: 1, 1
- Tryptophan metabolism: 1, 3

Biomass reaction Biomass reaction: 0.000223 10-Formyltetrahydrofolate + 0.513689 L-Alanine + 0.000223 S-Adenosyl-L-methionine + 0.295792 L-Arginine + 0.241055 L-Asparagine + 0.241055 L-Aspartate + 54.1248 ATP + 0.005205 Calcium + 0.005205 Chloride + 0.000576 Coenzyme A + 0.0001 Co2+ + 0.133508 CTP + 0.000709 Copper + 0.09158 L-Cysteine + 0.026166 DATP + 0.027017 DCTP + 0.027017 DGTP + 0.026166 DTTP + 0.000223 Flavin adenine dinucleotide oxidized + 0.006715 Fe2+ + 0.007808 Iron (Fe3+) + 0.26316 L-Glutamine + 0.26316 L-Glutamate + 0.612638 Glycine + 0.215096 GTP + 48.6015 H2O + 0.094738 L-Histidine + 0.290529 L-Isoleucine + 0.195193 Potassium + 0.450531 L-Leucine + 0.343161 L-Lysine + 0.153686 L-Methionine + 0.008675 Magnesium + 0.000223 5,10-Methylenetetrahydrofolate + 0.000691 Manganese + 0.0001 Menaquinol 8 + 0.001831 Nicotinamide adenine dinucleotide + 0.000447 Nicotinamide adenine dinucleotide phosphate + 0.185265 L-Phenylalanine + 0.221055 L-Proline + 0.000223 Pyridoxal 5'-phosphate + 0.000223 Riboflavin C17H20N4O6 + 0.215792 L-Serine + 0.004338 Sulfate + 0.000223 5,6,7,8-Tetrahydrofolate + 0.000223 Thiamine diphosphate + 0.253687 L-Threonine + 0.056843 L-Tryptophan + 0.137896 L-Tyrosine + 0.1 Undecaprenyl-diphospho-N-acetylmuramoyl-(N-acetylglucosamine)-L-ala-D-glu-meso-2,6-diaminopimeloyl-D-ala-D-ala + 0.144104 UTP + 0.423162 L-Valine + 0.000341 Zinc => 53.95 ADP + 53.95 H+ + 53.9457 Phosphate + 0.773903 Diphosphate